Lactobacillus algidus DSM 15638 (Tjmoutinho/Lactobacillus): Valine, leucine and isoleucine degradation
Organism: Dellaglioa algida
3 reactions.
The model file names no subsystems; reactions are grouped by the subsystem or pathway that their identifiers have in BiGG, VMH, KEGG or MetaCyc, so a group may be only a fragment of its pathway.

1. L-Isoleucine:2-oxoglutarate aminotransferase (rxn01575_c), EC 2.6.1.42
   2-Oxoglutarate + L-Isoleucine → L-Glutamate + 3MOP  (cytosol)

2. L-leucine:NAD+ oxidoreductase(deaminating) (rxn00804_c), EC 1.4.1.9
   H2O + NAD + L-Leucine → NADH + NH3 + H+ + 4MOP  (cytosol)

3. L-Leucine:2-oxoglutarate aminotransferase (rxn00806_c), EC 2.6.1.42, 2.6.1.6, 2.6.1.67
   2-Oxoglutarate + L-Leucine → L-Glutamate + 4MOP  (cytosol)